One subsystem of 1720294.6 (emmamglass/ProbioticsAndWomensHealth), a genome-scale metabolic model of Eisenbergiella massiliensis: 15 reactions and 39 genes.
The model file names no subsystems; reactions are grouped by the subsystem or pathway that their identifiers have in BiGG, VMH, KEGG or MetaCyc, so a group may be only a fragment of its pathway.
Gene identifiers with a prefix, such as pasa:BAOM_0986, appear to be sequence matches in KEGG and can belong to other species.

- 2-Phosphoglycolate + H2O -> Glycolate + Phosphate in the cytosol. Phosphoglycolate Phosphatase, Glyoxysomal (EC 3.1.3.18), encoded by pasa:BAOM_0986 or sagi:MSA_8460 or blau:DQQ01_10890 or cew:EKH84_15905 or lwi:UE46_00685.
- NAD + Glycolate <-> NADH + Glyoxalate + H+ in the cytosol. Glycolate dehydrogenase (NAD) (EC 1.1.1.26, 1.1.1.29, 1.1.99.14), encoded by bpb:bpr_I0186 or anr:Ana3638_13740 or anr:Ana3638_01505 or cbol:CGC65_11835.
- 4-Hydroxy-2-oxoglutarate <-> Glyoxalate + Pyruvate in the cytosol. 2-Keto-4-Hydroxyglutaric Aldolase (EC 4.1.3.16, 4.1.3.42), encoded by cbol:CGC65_09800 or anr:Ana3638_15250 or anr:Ana3638_04965.
- NADP + Glycolate <-> NADPH + Glyoxalate + H+ in the cytosol. Glyoxylate Reductase (Nadp+) (EC 1.1.1.26, 1.1.1.79), encoded by halu:HUG12_08345.
- 2 Glyoxalate + H+ <-> Tartronate semialdehyde + CO2 in the cytosol. Glyoxylate Carboxy-Lyase (Dimerizing; Tartronate-Semialdehyde-Forming) (EC 4.1.1.47), encoded by egv:EGCR1_17890.
- Hydroxypyruvate <-> Tartronate semialdehyde in the cytosol. Hydroxypyruvate Aldose-Ketose-Isomerase (EC 5.3.1.22), encoded by phz:CHX26_06170 or prv:G7070_17340 or cld:CLSPO_c21710 or thb:N186_05740 or hpel:HZS54_19430 or tcb:TCARB_0210.
- NADP + Glycerate <-> NADPH + H+ + Tartronate semialdehyde in the cytosol. (R)-Glycerate:NADP+ oxidoreductase (EC 1.1.1.60), encoded by dda:Dd703_0845 or mas:Mahau_0477.
- NAD + Glycerate <-> NADH + H+ + Tartronate semialdehyde in the cytosol. 2-Hydroxy-3-Oxopropionate Reductase (EC 1.1.1.60), encoded by dda:Dd703_0845 or mas:Mahau_0477.
- O2 + Glycolate -> H2O2 + Glyoxalate in the cytosol. (S)-2-Hydroxy-Acid Oxidase (EC 1.1.3.15), encoded by bts:Btus_1991.
- H2O + 10-Formyltetrahydrofolate <-> Formate + H+ + Tetrahydrofolate in the cytosol. Formyltetrahydrofolate Hydrolase (EC 3.5.1.10), encoded by tbh:Tbon_13540.
- NAD + Formate -> NADH + CO2 in the cytosol. Nad+ Oxidoreductase (EC 1.17.1.9, 1.2.1.2), encoded by tos:Theos_1375 or ppw:PputW619_1706 or hfr:G5S34_08190 or mff:MFFC18_30690.
- Glycine + Tetrahydrofolate + NAD <-> NH3 + 5-10-Methylenetetrahydrofolate + NADH + CO2 in the cytosol. Aminomethyltransferase (EC 1.4.4.2, 1.8.1.4, 2.1.2.10), encoded by lacy:A4V08_18425 or cbol:CGC65_10735 or cbol:CGC65_10740 or aff:H3L97_08110 or cbol:CGC65_10730 or csci:HDCHBGLK_03307.
- Ethylmalonyl-CoA <-> (2R)-ethylmalonyl-CoA in the cytosol. (2S)-ethylmalonyl-CoA epimerase (EC 5.1.99.1), encoded by eat:EAT1b_1303 or dvl:Dvul_2593 or bpro:PMF13cell1_00382.
- 2 H2O2 -> 2 H2O + O2 in the cytosol. CAT (EC 1.11.1.21, 1.11.1.6), encoded by bpro:PMF13cell1_04849.
- (R)-3-Hydroxybutanoyl-CoA <-> H2O + Crotonyl-CoA in the cytosol. (3R)-3-Hydroxybutanoyl-CoA hydro-lyase (EC 4.2.1.55), encoded by tte:TTE0551.

Subsystem: Glyoxylate and dicarboxylate metabolism